Arginine and proline metabolism - Pseudonocardia sp. HH130629-09
KEGG pathway pseh00330
Organism: Pseudonocardia sp. HH130629-09 (Prokaryotes > Bacteria > Actinomycetota > Pseudonocardia)
The steps and any description are KEGG's general ones. This genome's genes are matched to them by orthology.
Class: Metabolism > Amino acid metabolism

Polyamine biosynthesis, arginine => ornithine => putrescine (module M00134, complete in this genome):
Step 1: L-Arginine => L-Ornithine. L-Arginine + 2 H2O <=> L-Ornithine + CO2 + 2 Ammonia (R13308, EC 3.5.3.27). Catalysed by arginine dihydrolase: XF36_00380, XF36_26675.
Step 2: L-Ornithine => Putrescine. L-Ornithine <=> Putrescine + CO2 (R00670, EC 4.1.1.17). Catalysed by ornithine decarboxylase: XF36_10190.

GABA biosynthesis, eukaryotes, putrescine => GABA (module M00135, complete in this genome):
Step 1: Putrescine => N-Acetylputrescine. Reaction R01156. No gene is listed for this step.
Step 2: N-Acetylputrescine => N4-Acetylaminobutanal. N-Acetylputrescine + H2O + Oxygen <=> N4-Acetylaminobutanal + Ammonia + Hydrogen peroxide (R04025, EC 1.4.3.4). Catalysed by monoamine oxidase: XF36_16920.
Step 3: N4-Acetylaminobutanal => 4-Acetamidobutanoate. N4-Acetylaminobutanal + NAD+ + H2O <=> 4-Acetamidobutanoate + NADH + H+ (R05050, EC 1.2.1.3). Catalysed by aldehyde dehydrogenase (NAD+): XF36_03390, XF36_18570, XF36_23890, XF36_16195, XF36_16230, XF36_02715, XF36_26535.
Step 4: 4-Acetamidobutanoate => 4-Aminobutanoate. Reaction R01987. No gene is listed for this step.

Proline degradation, proline => glutamate (module M00970, complete in this genome):
Step 1: L-Proline => (S)-1-Pyrroline-5-carboxylate. L-Proline + Quinone <=> (S)-1-Pyrroline-5-carboxylate + Hydroquinone (R01253, EC 1.5.5.2). Catalysed by RHH-type transcriptional regulator, proline utilization regulon repressor / proline dehydrogenase / delta 1-pyrroline-5-carboxylate dehydrogenase: XF36_09515.
Step 2: (S)-1-Pyrroline-5-carboxylate <=> L-Glutamate 5-semialdehyde. L-Glutamate 5-semialdehyde <=> (S)-1-Pyrroline-5-carboxylate + H2O (R03314). Non-enzymatic.
Step 3: L-Glutamate 5-semialdehyde => L-Glutamate. L-Glutamate 5-semialdehyde + NADP+ + H2O <=> L-Glutamate + NADPH + H+ (R13148, EC 1.2.1.88). Catalysed by RHH-type transcriptional regulator, proline utilization regulon repressor / proline dehydrogenase / delta 1-pyrroline-5-carboxylate dehydrogenase: XF36_09515.

Proline metabolism (module M00972, partly present):
Step 1: L-Ornithine <=> L-Glutamate 5-semialdehyde. L-Ornithine + 2-Oxoglutarate <=> L-Glutamate 5-semialdehyde + L-Glutamate (R00667, EC 2.6.1.13). Catalysed by ornithine--oxo-acid transaminase: rocD (XF36_00385).
Step 2: L-Glutamate 5-semialdehyde <=> (S)-1-Pyrroline-5-carboxylate. L-Glutamate 5-semialdehyde <=> (S)-1-Pyrroline-5-carboxylate + H2O (R03314). Non-enzymatic.
Step 3: (S)-1-Pyrroline-5-carboxylate <=> L-Proline. L-Proline + NAD+ <=> (S)-1-Pyrroline-5-carboxylate + NADH + H+ (R01248, EC 1.5.1.2). Catalysed by pyrroline-5-carboxylate reductase: XF36_00425. Alternatively: L-Proline + NADP+ <=> (S)-1-Pyrroline-5-carboxylate + NADPH + H+ (R01251, EC 1.5.1.2). Catalysed by pyrroline-5-carboxylate reductase: XF36_00425.
Step 4: L-Proline => (S)-1-Pyrroline-5-carboxylate. Reaction R01253 (XF36_09515), as in step 1 of module M00970.

Further reactions:
S-Adenosylmethioninamine + Putrescine => Spermidine. S-Adenosylmethioninamine + Putrescine <=> 5'-Methylthioadenosine + Spermidine (R01920, EC 2.5.1.16). Catalysed by spermidine synthase: XF36_10195.
L-Glutamyl 5-phosphate => L-Glutamate 5-semialdehyde. L-Glutamate 5-semialdehyde + Orthophosphate + NADP+ <=> L-Glutamyl 5-phosphate + NADPH + H+ (R03313, EC 1.2.1.41). Catalysed by glutamate-5-semialdehyde dehydrogenase: XF36_19865.
N(omega)-Hydroxyarginine => Nitric oxide. 2 N(omega)-Hydroxyarginine + Reduced flavodoxin + 2 Oxygen <=> 2 L-Citrulline + 2 Nitric oxide + Oxidized flavodoxin + 2 H2O (R11713, EC 1.14.14.47). Catalysed by nitric-oxide synthase, bacterial: XF36_27440.
4-Guanidinobutanamide => 4-Guanidinobutanoate. 4-Guanidinobutanamide + H2O <=> 4-Guanidinobutanoate + Ammonia (R03180, EC 3.5.1.4). Catalysed by amidase: XF36_16165, XF36_03685, XF36_23360, XF36_27665, XF36_28360, XF36_00760.
L-Arginine => N(omega)-Hydroxyarginine. 2 L-Arginine + 2 Reduced flavodoxin + 2 Oxygen <=> 2 N(omega)-Hydroxyarginine + 2 Oxidized flavodoxin + 2 H2O (R11712, EC 1.14.14.47). Catalysed by nitric-oxide synthase, bacterial: XF36_27440.
4-Aminobutyraldehyde => 4-Aminobutanoate. 4-Aminobutyraldehyde + NADP+ + H2O <=> 4-Aminobutanoate + NADPH + H+ (R01986, EC 1.2.1.3). Catalysed by aldehyde dehydrogenase (NAD+): XF36_03390, XF36_18570, XF36_23890, XF36_16195, XF36_16230, XF36_02715, XF36_26535.
4-Aminobutyraldehyde => 4-Aminobutanoate. 4-Aminobutyraldehyde + NAD+ + H2O <=> 4-Aminobutanoate + NADH + H+ (R02549, EC 1.2.1.3). Catalysed by aldehyde dehydrogenase (NAD+): XF36_03390, XF36_18570, XF36_23890, XF36_16195, XF36_16230, XF36_02715, XF36_26535.
Putrescine => N-Acetylputrescine. Acetyl-CoA + Putrescine <=> CoA + N-Acetylputrescine (R01154, EC 2.3.1.57). Catalysed by diamine N-acetyltransferase: XF36_04695.
Creatinine <=> Creatine. Creatinine + H2O <=> Creatine (R01884, EC 3.5.2.10). Catalysed by creatinine amidohydrolase: XF36_15115.
Creatinine => N-Methylhydantoin. Creatinine + H2O <=> N-Methylhydantoin + Ammonia (R02922, EC 3.5.4.21). Catalysed by cytosine/creatinine deaminase: XF36_01345.
N-Methylhydantoin <=> N-Carbamoylsarcosine. ATP + N-Methylhydantoin + 2 H2O <=> ADP + Orthophosphate + N-Carbamoylsarcosine (R03187, EC 3.5.2.14). Catalysed by N-methylhydantoinase A: XF36_23355.
L-Glutamate 5-semialdehyde => L-Glutamate. L-Glutamate 5-semialdehyde + NAD+ + H2O <=> L-Glutamate + NADH + H+ (R00245, EC 1.2.1.88). Catalysed by RHH-type transcriptional regulator, proline utilization regulon repressor / proline dehydrogenase / delta 1-pyrroline-5-carboxylate dehydrogenase: XF36_09515.
(S)-1-Pyrroline-5-carboxylate => L-Glutamate. (S)-1-Pyrroline-5-carboxylate + NAD+ + 2 H2O <=> L-Glutamate + NADH + H+ (R00707, EC 1.2.1.88). Catalysed by RHH-type transcriptional regulator, proline utilization regulon repressor / proline dehydrogenase / delta 1-pyrroline-5-carboxylate dehydrogenase: XF36_09515.
L-1-Pyrroline-3-hydroxy-5-carboxylate => Hydroxyproline. Hydroxyproline + NAD+ <=> L-1-Pyrroline-3-hydroxy-5-carboxylate + NADH + H+ (R03291, EC 1.5.1.2). Catalysed by pyrroline-5-carboxylate reductase: XF36_00425.
L-1-Pyrroline-3-hydroxy-5-carboxylate => Hydroxyproline. Hydroxyproline + NADP+ <=> L-1-Pyrroline-3-hydroxy-5-carboxylate + NADPH + H+ (R03293, EC 1.5.1.2). Catalysed by pyrroline-5-carboxylate reductase: XF36_00425.
L-4-Hydroxyglutamate semialdehyde => L-erythro-4-Hydroxyglutamate. L-erythro-4-Hydroxyglutamate + NADH + H+ <=> L-4-Hydroxyglutamate semialdehyde + NAD+ + H2O (R05051, EC 1.2.1.88). Catalysed by RHH-type transcriptional regulator, proline utilization regulon repressor / proline dehydrogenase / delta 1-pyrroline-5-carboxylate dehydrogenase: XF36_09515.
L-1-Pyrroline-3-hydroxy-5-carboxylate => L-erythro-4-Hydroxyglutamate. L-1-Pyrroline-3-hydroxy-5-carboxylate + NAD+ + 2 H2O <=> L-erythro-4-Hydroxyglutamate + NADH + H+ (R04444, EC 1.2.1.88). Catalysed by RHH-type transcriptional regulator, proline utilization regulon repressor / proline dehydrogenase / delta 1-pyrroline-5-carboxylate dehydrogenase: XF36_09515.
L-1-Pyrroline-3-hydroxy-5-carboxylate => L-erythro-4-Hydroxyglutamate. L-1-Pyrroline-3-hydroxy-5-carboxylate + NADP+ + 2 H2O <=> L-erythro-4-Hydroxyglutamate + NADPH + H+ (R04445, EC 1.2.1.88). Catalysed by RHH-type transcriptional regulator, proline utilization regulon repressor / proline dehydrogenase / delta 1-pyrroline-5-carboxylate dehydrogenase: XF36_09515.
D-Proline => 1-Pyrroline-2-carboxylate. D-Proline + Oxygen <=> 1-Pyrroline-2-carboxylate + Hydrogen peroxide (R02894, EC 1.4.3.3). Catalysed by D-amino-acid oxidase: XF36_00345.

Other genes on the map:
XF36_14625: agmatinase [K25365; EC 3.5.3.7, 3.5.3.10]

Modules complete in this genome:
Polyamine biosynthesis, arginine => ornithine => putrescine (M00134)
GABA biosynthesis, eukaryotes, putrescine => GABA (M00135)
Proline degradation, proline => glutamate (M00970)
